AGORA2 Citrobacter sp A1: Others
Organism: Citrobacter sp A1
5 reactions and 6 genes.

- L-Carnitinyl-CoA <=> crotonobetainyl-CoA + H2O in the cytosol. Carnityl-CoA dehydratse (EC 4.2.1.149), encoded by WYG_RS13225.
- 2,3-Dihydroxybenzoate + ATP + H+ => (2,3-Dihydroxybenzoyl)adenylate + Diphosphate in the cytosol. 2,3-dihydroxybenzoate adenylate synthase (EC 2.7.7.58), encoded by WYG_RS22565.
- NADP+ + Protein dithiol <=> H+ + NADPH + Protein disulfide in the cytosol. NADPH protein-disulfide oxidoreductase, encoded by WYG_RS16405.
- Ubiquinone-8 + Tricarballylate => cis-Aconitate + Ubiquinol-8 in the cytosol. Tricarballylate oxidase, encoded by WYG_RS22150 and WYG_RS22145.
- H2O + Peptide-L-methionine + Oxidized thioredoxin <=> Peptide-L-methionine (R)-S-oxide + Reduced thioredoxin in the cytosol. Peptide-methionine thioredoxin-disulfide S-oxidoreductase, encoded by WYG_RS19735.

Genes: WYG_RS13225, WYG_RS22565, WYG_RS16405, WYG_RS22150, WYG_RS22145, WYG_RS19735